AW (univieCUBE/ScyNet): Reactions with no subsystem (part 2 of 4)
Organism: an organism or community that the file does not name
108 reactions.

26. Arg_Synth
   Acetyl_CoA [dv_Internal_Species] + 4 Adenosintriphosphate [dv_Internal_Species] + NADPH [dv_Internal_Species] + Carbon_dioxide [dv_Internal_Species] + Nitrogen(NH4) [dv_Internal_Species] + Aspartate [dv_Internal_Species] + 0.01 dv_Arg_Synth_dv_Internal_Species upper bound [fraction_reaction] + 2 Glutamate [dv_Internal_Species] => Fumarate [dv_Internal_Species] + Acetat [dv_Internal_Species] + Arginin [dv_Internal_Species] + alpha-Ketoglutarate(=Oxoglutarate) [dv_Internal_Species]

27. Prot_Synth
   0.01 dv_Prot_Synth_dv_Internal_Species upper bound [fraction_reaction] + 39.9455 Adenosintriphosphate [dv_Internal_Species] + 0.88727 Alanin [dv_Internal_Species] + 0.15818 Cystein [dv_Internal_Species] + 0.41636 Aspartate [dv_Internal_Species] + 0.45455 Glutamate [dv_Internal_Species] + 0.32 Phenylalanin [dv_Internal_Species] + 1.0582 Glycin [dv_Internal_Species] + 0.16364 Histidin [dv_Internal_Species] + 0.50182 Isoleucin [dv_Internal_Species] + 0.59273 Lysin [dv_Internal_Species] + 0.77818 Leucin [dv_Internal_Species] + 0.26546 Methionin [dv_Internal_Species] + 0.41636 Asparagin [dv_Internal_Species] + 0.38182 Prolin [dv_Internal_Species] + 0.45455 Glutamin [dv_Internal_Species] + 0.51091 Arginin [dv_Internal_Species] + 0.37273 Serin [dv_Internal_Species] + 0.43818 Threonin [dv_Internal_Species] + 0.73091 Valin [dv_Internal_Species] + 0.09818 Tryptophan [dv_Internal_Species] + 0.23818 Tyrosin [dv_Internal_Species] => Proteine [dv_Internal_Species]

28. BM_Synth
   0.64 Proteine [dv_Internal_Species] + 0.185 RNA [dv_Internal_Species] + 0.03 DNA [dv_Internal_Species] + 0.1 Lipide [dv_Internal_Species] + 0.015 Lipopolysaccharide [dv_Internal_Species] + 0.015 Peptidoglykane [dv_Internal_Species] + 0.015 Glycogen [dv_Internal_Species] + 0.01 dv_BM_Synth_dv_Internal_Species upper bound [fraction_reaction] => Biomass [dv_Internal_Species]

29. Ile_Synth
   Threonin [dv_Internal_Species] + 0.01 dv_Ile_Synth_dv_Internal_Species upper bound [fraction_reaction] + Pyruvat [dv_Internal_Species] + NADPH [dv_Internal_Species] + Glutamate [dv_Internal_Species] => Isoleucin [dv_Internal_Species] + alpha-Ketoglutarate(=Oxoglutarate) [dv_Internal_Species] + Carbon_dioxide [dv_Internal_Species] + Nitrogen(NH4) [dv_Internal_Species]

30. rATP_Synth
   0.01 dv_rATP_Synth_dv_Internal_Species upper bound [fraction_reaction] + 5 Adenosintriphosphate [dv_Internal_Species] + Carbon_dioxide [dv_Internal_Species] + 5-Phosphoribosyl-1-Pyrophosphat [dv_Internal_Species] + 2 5 10 Methylen-Tetrahydrofolat [dv_Internal_Species] + 2 Aspartate [dv_Internal_Species] + Glycin [dv_Internal_Species] + 2 Glutamin [dv_Internal_Species] => 2 Fumarate [dv_Internal_Species] + NADPH [dv_Internal_Species] + 2 Glutamate [dv_Internal_Species] + ATP for RNA Synth [dv_Internal_Species]

31. Leu_Synth
   0.01 dv_Leu_Synth_dv_Internal_Species upper bound [fraction_reaction] + 2 Pyruvat [dv_Internal_Species] + Acetyl_CoA [dv_Internal_Species] + NADPH [dv_Internal_Species] + Glutamate [dv_Internal_Species] => Leucin [dv_Internal_Species] + alpha-Ketoglutarate(=Oxoglutarate) [dv_Internal_Species] + NADH [dv_Internal_Species] + 2 Carbon_dioxide [dv_Internal_Species]

32. rGTP_Synth
   0.01 dv_rGTP_Synth_dv_Internal_Species upper bound [fraction_reaction] + 6 Adenosintriphosphate [dv_Internal_Species] + Carbon_dioxide [dv_Internal_Species] + 5-Phosphoribosyl-1-Pyrophosphat [dv_Internal_Species] + 2 5 10 Methylen-Tetrahydrofolat [dv_Internal_Species] + Aspartate [dv_Internal_Species] + Glycin [dv_Internal_Species] + 3 Glutamin [dv_Internal_Species] => 2 Fumarate [dv_Internal_Species] + NADH [dv_Internal_Species] + NADPH [dv_Internal_Species] + 3 Glutamate [dv_Internal_Species] + GTP for RNA Synth [dv_Internal_Species]

33. di am pim Synth
   0.01 dv_di_am_pim_Synth_dv_Internal_Species upper bound [fraction_reaction] + Pyruvat [dv_Internal_Species] + Succinyl-Coenzym-A [dv_Internal_Species] + Adenosintriphosphate [dv_Internal_Species] + 2 NADPH [dv_Internal_Species] + Aspartate [dv_Internal_Species] + Glutamate [dv_Internal_Species] => alpha-Ketoglutarate(=Oxoglutarate) [dv_Internal_Species] + Succinate [dv_Internal_Species] + Diaminopimelate [dv_Internal_Species]

34. LPS_Synth
   0.01 dv_LPS_Synth_dv_Internal_Species upper bound [fraction_reaction] + 0.46176 UDP_glucose [dv_Internal_Species] + 0.69118 CDP_ethanolamine [dv_Internal_Species] + 0.69118 OH myristic Acid [dv_Internal_Species] + 0.69118 C 14:0 Fatty acid [dv_Internal_Species] + 0.69118 CMP_KDO [dv_Internal_Species] + 0.69118 NDP_Heptose [dv_Internal_Species] + 0.46176 TDP_glucosamine [dv_Internal_Species] => Lipopolysaccharide [dv_Internal_Species]

35. Met_Synth
   Succinyl-Coenzym-A [dv_Internal_Species] + 0.01 dv_Met_Synth_dv_Internal_Species upper bound [fraction_reaction] + Adenosintriphosphate [dv_Internal_Species] + 2 NADPH [dv_Internal_Species] + 5 10 Methylen-Tetrahydrofolat [dv_Internal_Species] + Cystein [dv_Internal_Species] + Aspartate [dv_Internal_Species] => Succinate [dv_Internal_Species] + Methionin [dv_Internal_Species] + Pyruvat [dv_Internal_Species] + Nitrogen(NH4) [dv_Internal_Species]

36. Trp_Synth
   0.01 dv_Trp_Synth_dv_Internal_Species upper bound [fraction_reaction] + Chorismat [dv_Internal_Species] + 5-Phosphoribosyl-1-Pyrophosphat [dv_Internal_Species] + Glutamin [dv_Internal_Species] + Serin [dv_Internal_Species] => Glyceraldehyde-3-phosphate [dv_Internal_Species] + Tryptophan [dv_Internal_Species] + Pyruvat [dv_Internal_Species] + Carbon_dioxide [dv_Internal_Species] + Glutamate [dv_Internal_Species]

37. ec_fraction_reaction
   0.0315 ec_ATPmaint_ec_Internal_Species lower bound => Final Fraction Reaction Metabolite + 10 ec_TP_Glucn_TP_ec_External_Species lower bound + 10 ec_TP_Glucn_TP_ec_External_Species upper bound + 10 ec_TP_Ac_TP_ec_External_Species lower bound + 10 ec_TP_Ac_TP_ec_External_Species upper bound + 10 ec_TP_Succ_TP_ec_External_Species lower bound + 10 ec_TP_Succ_TP_ec_External_Species upper bound + 10 ec_TP_Glyc_TP_ec_External_Species lower bound + 10 ec_TP_Glyc_TP_ec_External_Species upper bound + 10 ec_TP_Glc_TP_ec_External_Species lower bound + 10 ec_TP_Glc_TP_ec_External_Species upper bound + 10 ec_TP_Lac_TP_ec_External_Species lower bound + 10 ec_TP_Lac_TP_ec_External_Species upper bound + 10 ec_TP_Eth_TP_ec_External_Species lower bound + 10 ec_TP_Eth_TP_ec_External_Species upper bound + 10 ec_TP_O2_TP_ec_External_Species lower bound + 10 ec_TP_O2_TP_ec_External_Species upper bound + 10 ec_TP_CO2_TP_ec_External_Species lower bound + 10 ec_TP_CO2_TP_ec_External_Species upper bound + 10 ec_TP_Form_TP_ec_External_Species lower bound + 10 ec_TP_Form_TP_ec_External_Species upper bound + 10 ec_mue_EC upper bound + 10 ec_O2_up upper bound + 10 ec_N_up_ec_Internal_Species upper bound + 10 ec_CO2_ex upper bound + 10 ec_S_up_ec_Internal_Species upper bound + 10 ec_Glc_PTS_up_ec_Internal_Species upper bound + 10 ec_Glc_ATP_up_ec_Internal_Species upper bound + 10 ec_Succ_ex upper bound + 10 ec_Glyc_up upper bound + 10 ec_Glyc__Glyc3P_ec_Internal_Species upper bound + 10 ec_DHAP__Glyc3P_ec_Internal_Species lower bound + 10 ec_DHAP__Glyc3P_ec_Internal_Species upper bound + 10 ec_Lac_ex upper bound + 10 ec_Eth_ex upper bound + 10 ec_Ac_ex upper bound + 10 ec_Glucn_up upper bound + 10 ec_Form_ex upper bound + 10 ec_G6P__F6P_ec_Internal_Species lower bound + 10 ec_G6P__F6P_ec_Internal_Species upper bound + 10 ec_F16P__F6P_ec_Internal_Species upper bound + 10 ec_F6P__F16P_ec_Internal_Species upper bound + 10 ec_F16P__T3P_ec_Internal_Species lower bound + 10 ec_F16P__T3P_ec_Internal_Species upper bound + 10 ec_DHAP__G3P_ec_Internal_Species lower bound + 10 ec_DHAP__G3P_ec_Internal_Species upper bound + 10 ec_G3P__DPG_ec_Internal_Species lower bound + 10 ec_G3P__DPG_ec_Internal_Species upper bound + 10 ec_DPG__3PG_ec_Internal_Species lower bound + 10 ec_DPG__3PG_ec_Internal_Species upper bound + 10 ec__3PG__2PG_ec_Internal_Species lower bound + 10 ec__3PG__2PG_ec_Internal_Species upper bound + 10 ec__2PG__PEP_ec_Internal_Species lower bound + 10 ec__2PG__PEP_ec_Internal_Species upper bound + 10 ec_PEP__PYR_ec_Internal_Species upper bound + 10 ec_Pyr__PEP_ec_Internal_Species upper bound + 10 ec_PYR__AcCoA_ec_Internal_Species upper bound + 10 ec_AcCoA__Cit_ec_Internal_Species upper bound + 10 ec_Cit__ICit_ec_Internal_Species lower bound + 10 ec_Cit__ICit_ec_Internal_Species upper bound + 10 ec_ICit__alKG_ec_Internal_Species lower bound + 10 ec_ICit__alKG_ec_Internal_Species upper bound + 10 ec_alKG__SuccCoA_ec_Internal_Species upper bound + 10 ec_SuccCoA__Succ_ec_Internal_Species lower bound + 10 ec_SuccCoA__Succ_ec_Internal_Species upper bound + 10 ec_Succ__Fum_ec_Internal_Species upper bound + 10 ec_Fum__Succ_ec_Internal_Species upper bound + 10 ec_Fum__Mal_ec_Internal_Species lower bound + 10 ec_Fum__Mal_ec_Internal_Species upper bound + 10 ec_Mal__OxA_ec_Internal_Species lower bound + 10 ec_Mal__OxA_ec_Internal_Species upper bound + 10 ec_ICit__Glyox_ec_Internal_Species upper bound + 10 ec_Glyox__Mal_ec_Internal_Species upper bound + 10 ec_G6P__PGlac_ec_Internal_Species lower bound + 10 ec_G6P__PGlac_ec_Internal_Species upper bound + 10 ec_AcCoA__Adh_ec_Internal_Species lower bound + 10 ec_AcCoA__Adh_ec_Internal_Species upper bound + 10 ec_Adh__Eth_ec_Internal_Species lower bound + 10 ec_Adh__Eth_ec_Internal_Species upper bound + 10 ec_PGlac__PGluc_ec_Internal_Species upper bound + 10 ec_Glucn__PGluc_ec_Internal_Species upper bound + 10 ec_PGluc__Rl5P_ec_Internal_Species upper bound + 10 ec_Rl5P__X5P_ec_Internal_Species lower bound + 10 ec_Rl5P__X5P_ec_Internal_Species upper bound + 10 ec_Rl5P__R5P_ec_Internal_Species lower bound + 10 ec_Rl5P__R5P_ec_Internal_Species upper bound + 10 ec_Transket1_ec_Internal_Species lower bound + 10 ec_Transket1_ec_Internal_Species upper bound + 10 ec_Transaldo_ec_Internal_Species lower bound + 10 ec_Transaldo_ec_Internal_Species upper bound + 10 ec_Transket2_ec_Internal_Species lower bound + 10 ec_Transket2_ec_Internal_Species upper bound + 10 ec_PGluc__KetoPGluc_ec_Internal_Species upper bound + 10 ec_KetoPGluc__G3P_Pyr_ec_Internal_Species lower bound + 10 ec_KetoPGluc__G3P_Pyr_ec_Internal_Species upper bound + 10 ec_OxA__PEP_ec_Internal_Species upper bound + 10 ec_PEP__OxA_ec_Internal_Species upper bound + 10 ec_AcCoA__AcP_ec_Internal_Species lower bound + 10 ec_AcCoA__AcP_ec_Internal_Species upper bound + 10 ec_AcP__Ac_ec_Internal_Species lower bound + 10 ec_AcP__Ac_ec_Internal_Species upper bound + 10 ec_Pyr__Form_ec_Internal_Species upper bound + 10 ec_Pyr__Lac_ec_Internal_Species lower bound + 10 ec_Pyr__Lac_ec_Internal_Species upper bound + 10 ec_NADHDehydro_ec_Internal_Species lower bound + 10 ec_NADHDehydro_ec_Internal_Species upper bound + 10 ec_Oxidase_ec_Internal_Species upper bound + 10 ec_TransHydro_ec_Internal_Species lower bound + 10 ec_TransHydro_ec_Internal_Species upper bound + 10 ec_ATPSynth_ec_Internal_Species lower bound + 10 ec_ATPSynth_ec_Internal_Species upper bound + 10 ec_ATPmaint_ec_Internal_Species upper bound + 10 ec_Chor_Synth_ec_Internal_Species upper bound + 10 ec_PRPP_Synth_ec_Internal_Species upper bound + 10 ec_MTHF_Synth_ec_Internal_Species lower bound + 10 ec_MTHF_Synth_ec_Internal_Species upper bound + 10 ec_Ala_Synth_ec_Internal_Species upper bound + 10 ec_Val_Synth_ec_Internal_Species upper bound + 10 ec_Leu_Synth_ec_Internal_Species upper bound + 10 ec_Asn_Synth_ec_Internal_Species upper bound + 10 ec_Asp_synth_ec_Internal_Species upper bound + 10 ec_Lys_Synth_ec_Internal_Species upper bound + 10 ec_Met_Synth_ec_Internal_Species upper bound + 10 ec_Thr_Synth_ec_Internal_Species upper bound + 10 ec_Ile_Synth_ec_Internal_Species upper bound + 10 ec_His_Synth_ec_Internal_Species upper bound + 10 ec_Glu_synth_ec_Internal_Species upper bound + 10 ec_Gln_Synth_ec_Internal_Species upper bound + 10 ec_Pro_Synth_ec_Internal_Species upper bound + 10 ec_Arg_Synth_ec_Internal_Species upper bound + 10 ec_Trp_Synth_ec_Internal_Species upper bound + 10 ec_Tyr_Synth_ec_Internal_Species upper bound + 10 ec_Phe_Synth_ec_Internal_Species upper bound + 10 ec_Ser_Synth_ec_Internal_Species upper bound + 10 ec_Gly_Synth_ec_Internal_Species upper bound + 10 ec_Cys_Synth_ec_Internal_Species upper bound + 10 ec_rATP_Synth_ec_Internal_Species upper bound + 10 ec_rGTP_Synth_ec_Internal_Species upper bound + 10 ec_rCTP_Synth_ec_Internal_Species upper bound + 10 ec_rUTP_Synth_ec_Internal_Species upper bound + 10 ec_dATP_Synth_ec_Internal_Species upper bound + 10 ec_dGTP_Synth_ec_Internal_Species upper bound + 10 ec_dCTP_Synth_ec_Internal_Species upper bound + 10 ec_dTTP_Synth_ec_Internal_Species upper bound + 10 ec_avg_FS_Synth_ec_Internal_Species upper bound + 10 ec_UDPGlc_Synth_ec_Internal_Species upper bound + 10 ec_CDPEth_Synth_ec_Internal_Species upper bound + 10 ec_OH_myr_ac_Synth_ec_Internal_Species upper bound + 10 ec_C14_0_FS_Synth_ec_Internal_Species upper bound + 10 ec_CMP_KDO_Synth_ec_Internal_Species upper bound + 10 ec_NDPHep_Synth_ec_Internal_Species upper bound + 10 ec_TDPGlcs_Synth_ec_Internal_Species upper bound + 10 ec_UDP_NAG_Synth_ec_Internal_Species upper bound + 10 ec_UDP_NAM_Synth_ec_Internal_Species upper bound + 10 ec_di_am_pim_Synth_ec_Internal_Species upper bound + 10 ec_ADPGlc_Synth_ec_Internal_Species upper bound + 10 ec_Prot_Synth_ec_Internal_Species upper bound + 10 ec_RNA_Synth_ec_Internal_Species upper bound + 10 ec_DNA_Synth_ec_Internal_Species upper bound + 10 ec_Lip_Synth_ec_Internal_Species upper bound + 10 ec_LPS_Synth_ec_Internal_Species upper bound + 10 ec_PepGly_Synth_ec_Internal_Species upper bound + 10 ec_Glyc_Synth_ec_Internal_Species upper bound + 10 ec_PolyPhos_Synth_ec_Internal_Species upper bound + 10 ec_BM_Synth_ec_Internal_Species upper bound + 0.185 ec_Glc_up upper bound + 10 ec_CO2_up upper bound + 10 ec_to_community_biomass upper bound  (fraction_reaction)

38. Arg_Synth
   0.01 ec_Arg_Synth_ec_Internal_Species upper bound [fraction_reaction] + Acetyl_CoA [ec_Internal_Species] + 4 Adenosintriphosphate [ec_Internal_Species] + NADPH [ec_Internal_Species] + Carbon_dioxide [ec_Internal_Species] + Nitrogen(NH4) [ec_Internal_Species] + Aspartate [ec_Internal_Species] + 2 Glutamate [ec_Internal_Species] => Arginin [ec_Internal_Species] + alpha-Ketoglutarate(=Oxoglutarate) [ec_Internal_Species] + Fumarate [ec_Internal_Species] + Acetat [ec_Internal_Species]

39. Prot_Synth
   0.01 ec_Prot_Synth_ec_Internal_Species upper bound [fraction_reaction] + 39.9455 Adenosintriphosphate [ec_Internal_Species] + 0.88727 Alanin [ec_Internal_Species] + 0.15818 Cystein [ec_Internal_Species] + 0.41636 Aspartate [ec_Internal_Species] + 0.45455 Glutamate [ec_Internal_Species] + 0.32 Phenylalanin [ec_Internal_Species] + 1.0582 Glycin [ec_Internal_Species] + 0.16364 Histidin [ec_Internal_Species] + 0.50182 Isoleucin [ec_Internal_Species] + 0.59273 Lysin [ec_Internal_Species] + 0.77818 Leucin [ec_Internal_Species] + 0.26546 Methionin [ec_Internal_Species] + 0.41636 Asparagin [ec_Internal_Species] + 0.38182 Prolin [ec_Internal_Species] + 0.45455 Glutamin [ec_Internal_Species] + 0.51091 Arginin [ec_Internal_Species] + 0.37273 Serin [ec_Internal_Species] + 0.43818 Threonin [ec_Internal_Species] + 0.73091 Valin [ec_Internal_Species] + 0.09818 Tryptophan [ec_Internal_Species] + 0.23818 Tyrosin [ec_Internal_Species] => Proteine [ec_Internal_Species]

40. BM_Synth
   0.01 ec_BM_Synth_ec_Internal_Species upper bound [fraction_reaction] + 0.64 Proteine [ec_Internal_Species] + 0.185 RNA [ec_Internal_Species] + 0.03 DNA [ec_Internal_Species] + 0.1 Lipide [ec_Internal_Species] + 0.015 Lipopolysaccharide [ec_Internal_Species] + 0.015 Peptidoglykane [ec_Internal_Species] + 0.015 Glycogen [ec_Internal_Species] => Biomass [ec_Internal_Species]

41. Ile_Synth
   0.01 ec_Ile_Synth_ec_Internal_Species upper bound [fraction_reaction] + Pyruvat [ec_Internal_Species] + NADPH [ec_Internal_Species] + Glutamate [ec_Internal_Species] + Threonin [ec_Internal_Species] => Isoleucin [ec_Internal_Species] + alpha-Ketoglutarate(=Oxoglutarate) [ec_Internal_Species] + Carbon_dioxide [ec_Internal_Species] + Nitrogen(NH4) [ec_Internal_Species]

42. rATP_Synth
   0.01 ec_rATP_Synth_ec_Internal_Species upper bound [fraction_reaction] + 5 Adenosintriphosphate [ec_Internal_Species] + Carbon_dioxide [ec_Internal_Species] + 5-Phosphoribosyl-1-Pyrophosphat [ec_Internal_Species] + 2 5 10 Methylen-Tetrahydrofolat [ec_Internal_Species] + 2 Aspartate [ec_Internal_Species] + Glycin [ec_Internal_Species] + 2 Glutamin [ec_Internal_Species] => ATP for RNA Synth [ec_Internal_Species] + 2 Fumarate [ec_Internal_Species] + NADPH [ec_Internal_Species] + 2 Glutamate [ec_Internal_Species]

43. Leu_Synth
   0.01 ec_Leu_Synth_ec_Internal_Species upper bound [fraction_reaction] + 2 Pyruvat [ec_Internal_Species] + Acetyl_CoA [ec_Internal_Species] + NADPH [ec_Internal_Species] + Glutamate [ec_Internal_Species] => Leucin [ec_Internal_Species] + alpha-Ketoglutarate(=Oxoglutarate) [ec_Internal_Species] + NADH [ec_Internal_Species] + 2 Carbon_dioxide [ec_Internal_Species]

44. rGTP_Synth
   0.01 ec_rGTP_Synth_ec_Internal_Species upper bound [fraction_reaction] + 6 Adenosintriphosphate [ec_Internal_Species] + Carbon_dioxide [ec_Internal_Species] + 5-Phosphoribosyl-1-Pyrophosphat [ec_Internal_Species] + 2 5 10 Methylen-Tetrahydrofolat [ec_Internal_Species] + Aspartate [ec_Internal_Species] + Glycin [ec_Internal_Species] + 3 Glutamin [ec_Internal_Species] => GTP for RNA Synth [ec_Internal_Species] + 2 Fumarate [ec_Internal_Species] + NADH [ec_Internal_Species] + NADPH [ec_Internal_Species] + 3 Glutamate [ec_Internal_Species]

45. di am pim Synth
   0.01 ec_di_am_pim_Synth_ec_Internal_Species upper bound [fraction_reaction] + Pyruvat [ec_Internal_Species] + Succinyl-Coenzym-A [ec_Internal_Species] + Adenosintriphosphate [ec_Internal_Species] + 2 NADPH [ec_Internal_Species] + Aspartate [ec_Internal_Species] + Glutamate [ec_Internal_Species] => alpha-Ketoglutarate(=Oxoglutarate) [ec_Internal_Species] + Succinate [ec_Internal_Species] + Diaminopimelate [ec_Internal_Species]

46. LPS_Synth
   0.01 ec_LPS_Synth_ec_Internal_Species upper bound [fraction_reaction] + 0.46176 UDP_glucose [ec_Internal_Species] + 0.69118 CDP_ethanolamine [ec_Internal_Species] + 0.69118 OH myristic Acid [ec_Internal_Species] + 0.69118 C 14:0 Fatty acid [ec_Internal_Species] + 0.69118 CMP_KDO [ec_Internal_Species] + 0.69118 NDP_Heptose [ec_Internal_Species] + 0.46176 TDP_glucosamine [ec_Internal_Species] => Lipopolysaccharide [ec_Internal_Species]

47. Met_Synth
   Cystein [ec_Internal_Species] + 0.01 ec_Met_Synth_ec_Internal_Species upper bound [fraction_reaction] + Succinyl-Coenzym-A [ec_Internal_Species] + Adenosintriphosphate [ec_Internal_Species] + 2 NADPH [ec_Internal_Species] + 5 10 Methylen-Tetrahydrofolat [ec_Internal_Species] + Aspartate [ec_Internal_Species] => Methionin [ec_Internal_Species] + Pyruvat [ec_Internal_Species] + Succinate [ec_Internal_Species] + Nitrogen(NH4) [ec_Internal_Species]

48. Trp_Synth
   Serin [ec_Internal_Species] + 0.01 ec_Trp_Synth_ec_Internal_Species upper bound [fraction_reaction] + Chorismat [ec_Internal_Species] + 5-Phosphoribosyl-1-Pyrophosphat [ec_Internal_Species] + Glutamin [ec_Internal_Species] => Tryptophan [ec_Internal_Species] + Glyceraldehyde-3-phosphate [ec_Internal_Species] + Pyruvat [ec_Internal_Species] + Carbon_dioxide [ec_Internal_Species] + Glutamate [ec_Internal_Species]

49. mb_fraction_reaction
   0.025 mb_ATPmaint_mb_Internal_Species lower bound => Final Fraction Reaction Metabolite + 10 mb_TP_H2_TP_mb_External_Species lower bound + 10 mb_TP_H2_TP_mb_External_Species upper bound + 10 mb_TP_CO2_TP_mb_External_Species lower bound + 10 mb_TP_CO2_TP_mb_External_Species upper bound + 10 mb_TP_CH4_TP_mb_External_Species lower bound + 10 mb_TP_CH4_TP_mb_External_Species upper bound + 10 mb_TP_Ac_TP_mb_External_Species lower bound + 10 mb_TP_Ac_TP_mb_External_Species upper bound + 10 mb_TP_MetOH_TP_mb_External_Species lower bound + 10 mb_TP_MetOH_TP_mb_External_Species upper bound + 10 mb_TP_BM_tot_mb_External_Species lower bound + 10 mb_TP_BM_tot_mb_External_Species upper bound + 10 mb_Ala_Synth_mb_Internal_Species upper bound + 10 mb_Arg_Synth_mb_Internal_Species upper bound + 10 mb_Asn_Synth_mb_Internal_Species upper bound + 10 mb_Asp_synth_mb_Internal_Species upper bound + 10 mb_Cys_Synth_mb_Internal_Species upper bound + 10 mb_Gln_Synth_mb_Internal_Species upper bound + 10 mb_Glu_synth_mb_Internal_Species upper bound + 10 mb_Gly_Synth_mb_Internal_Species upper bound + 10 mb_His_Synth_mb_Internal_Species upper bound + 10 mb_Ile_Synth_mb_Internal_Species upper bound + 10 mb_Leu_Synth_mb_Internal_Species upper bound + 10 mb_Lys_Synth_mb_Internal_Species upper bound + 10 mb_Met_Synth_mb_Internal_Species upper bound + 10 mb_Phe_Synth_mb_Internal_Species upper bound + 10 mb_Pro_Synth_mb_Internal_Species upper bound + 10 mb_Ser_Synth_mb_Internal_Species upper bound + 10 mb_Thr_Synth_mb_Internal_Species upper bound + 10 mb_Trp_Synth_mb_Internal_Species upper bound + 10 mb_Tyr_Synth_mb_Internal_Species upper bound + 10 mb_Val_Synth_mb_Internal_Species upper bound + 10 mb_rATP_Synth_mb_Internal_Species upper bound + 10 mb_rGTP_Synth_mb_Internal_Species upper bound + 10 mb_rCTP_Synth_mb_Internal_Species upper bound + 10 mb_rUTP_Synth_mb_Internal_Species upper bound + 10 mb_dATP_Synth_mb_Internal_Species upper bound + 10 mb_dGTP_Synth_mb_Internal_Species upper bound + 10 mb_dCTP_Synth_mb_Internal_Species upper bound + 10 mb_dTTP_Synth_mb_Internal_Species upper bound + 10 mb__3PG__2PG__3PG_mb_Internal_Species lower bound + 10 mb__3PG__2PG__3PG_mb_Internal_Species upper bound + 10 mb__5CHOMPT__CHH4MPT_mb_Internal_Species lower bound + 10 mb__5CHOMPT__CHH4MPT_mb_Internal_Species upper bound + 10 mb_AcCoA__aCH3_Co_III_Fe_S_mb_Internal_Species lower bound + 10 mb_AcCoA__aCH3_Co_III_Fe_S_mb_Internal_Species upper bound + 10 mb_AcCoA__Cit_mb_Internal_Species upper bound + 10 mb_AcCoA__Pyr_mb_Internal_Species upper bound + 10 mb_aCH3_Co_III_Fe_S__CH3_H4_MPT_mb_Internal_Species upper bound + 10 mb_Ac__Ac_P_mb_Internal_Species lower bound + 10 mb_Ac__Ac_P_mb_Internal_Species upper bound + 10 mb_Ac_P__AcCoA_mb_Internal_Species lower bound + 10 mb_Ac_P__AcCoA_mb_Internal_Species upper bound + 10 mb_ADPGlc_Synth_mb_Internal_Species upper bound + 10 mb_ATPSynth_mb_Internal_Species lower bound + 10 mb_ATPSynth_mb_Internal_Species upper bound + 10 mb_ATPSynth_M_mb_Internal_Species upper bound + 10 mb_avg_FS_Synth_mb_Internal_Species upper bound + 10 mb_C14_0_FS_Synth_mb_Internal_Species upper bound + 10 mb_CDPEth_Synth_mb_Internal_Species upper bound + 10 mb_CH2H4MPT__CH3H4MPT_mb_Internal_Species lower bound + 10 mb_CH2H4MPT__CH3H4MPT_mb_Internal_Species upper bound + 10 mb_CH3_H4_MPT__MeCoM_mb_Internal_Species lower bound + 10 mb_CH3_H4_MPT__MeCoM_mb_Internal_Species upper bound + 10 mb_CHH4MPT__CH2H4MPT_mb_Internal_Species lower bound + 10 mb_CHH4MPT__CH2H4MPT_mb_Internal_Species upper bound + 10 mb_CHOMFR__5CHOMPT_mb_Internal_Species lower bound + 10 mb_CHOMFR__5CHOMPT_mb_Internal_Species upper bound + 10 mb_Chor_Synth_mb_Internal_Species upper bound + 10 mb_Cit__ICit_mb_Internal_Species lower bound + 10 mb_Cit__ICit_mb_Internal_Species upper bound + 10 mb_CMP_KDO_Synth_mb_Internal_Species upper bound + 10 mb_CO2__AcCoA_mb_Internal_Species upper bound + 10 mb_CO2__CHOMFR_mb_Internal_Species lower bound + 10 mb_CO2__CHOMFR_mb_Internal_Species upper bound + 10 mb_CO__CO2_mb_Internal_Species lower bound + 10 mb_CO__CO2_mb_Internal_Species upper bound + 10 mb_DHAP__Glyc3P_mb_Internal_Species lower bound + 10 mb_DHAP__Glyc3P_mb_Internal_Species upper bound + 10 mb_di_am_pim_Synth_mb_Internal_Species upper bound + 10 mb_DNA_Synth_mb_Internal_Species upper bound + 10 mb_DPG__3PG__DPG_mb_Internal_Species lower bound + 10 mb_DPG__3PG__DPG_mb_Internal_Species upper bound + 10 mb_F16P__F6P_mb_Internal_Species upper bound + 10 mb_F6P__G6P_mb_Internal_Species lower bound + 10 mb_F6P__G6P_mb_Internal_Species upper bound + 10 mb_F6P__Hu5P_mb_Internal_Species lower bound + 10 mb_F6P__Hu5P_mb_Internal_Species upper bound + 10 mb_Forma__CO2_mb_Internal_Species upper bound + 10 mb_G3P__DHAP_mb_Internal_Species lower bound + 10 mb_G3P__DHAP_mb_Internal_Species upper bound + 10 mb_G3P__DPG_G3P_mb_Internal_Species lower bound + 10 mb_G3P__DPG_G3P_mb_Internal_Species upper bound + 10 mb_G6P__PGlac_mb_Internal_Species lower bound + 10 mb_G6P__PGlac_mb_Internal_Species upper bound + 10 mb_Glyc_Synth_mb_Internal_Species upper bound + 10 mb_Hu5P__Rl5P_mb_Internal_Species lower bound + 10 mb_Hu5P__Rl5P_mb_Internal_Species upper bound + 10 mb_ICit__alKG_mb_Internal_Species lower bound + 10 mb_ICit__alKG_mb_Internal_Species upper bound + 10 mb_Lip_Synth_mb_Internal_Species upper bound + 10 mb_LPS_Synth_mb_Internal_Species upper bound + 10 mb_MeCoM__Meth_mb_Internal_Species lower bound + 10 mb_MeCoM__Meth_mb_Internal_Species upper bound + 10 mb_MTHF_Synth_mb_Internal_Species lower bound + 10 mb_MTHF_Synth_mb_Internal_Species upper bound + 10 mb_NADHDehydro_mb_Internal_Species lower bound + 10 mb_NADHDehydro_mb_Internal_Species upper bound + 10 mb_Naout__Hout_mb_Internal_Species lower bound + 10 mb_Naout__Hout_mb_Internal_Species upper bound + 10 mb_NDPHep_Synth_mb_Internal_Species upper bound + 10 mb_OH_myr_ac_Synth_mb_Internal_Species upper bound + 10 mb_PepGly_Synth_mb_Internal_Species upper bound + 10 mb_MeOH__MeCoM_mb_Internal_Species upper bound + 10 mb_PEP__2PG_mb_Internal_Species lower bound + 10 mb_PEP__2PG_mb_Internal_Species upper bound + 10 mb_PEP__OxA_mb_Internal_Species upper bound + 10 mb_PGlac__PGluc_mb_Internal_Species upper bound + 10 mb_PGluc__Rl5P_mb_Internal_Species upper bound + 10 mb_Polyphos_Synth_mb_Internal_Species upper bound + 10 mb_Prot_Synth_mb_Internal_Species upper bound + 10 mb_PRPP_Synth_mb_Internal_Species upper bound + 10 mb_Pyr__PEP_mb_Internal_Species upper bound + 10 mb_Rl5P__R5P_mb_Internal_Species lower bound + 10 mb_Rl5P__R5P_mb_Internal_Species upper bound + 10 mb_RNA_Synth_mb_Internal_Species upper bound + 10 mb_T3P__F16P_mb_Internal_Species lower bound + 10 mb_T3P__F16P_mb_Internal_Species upper bound + 10 mb_TDPGlcs_Synth_mb_Internal_Species upper bound + 10 mb_TransHydro_mb_Internal_Species lower bound + 10 mb_TransHydro_mb_Internal_Species upper bound + 10 mb_UDPGlc_Synth_mb_Internal_Species upper bound + 10 mb_UDP_NAG_Synth_mb_Internal_Species upper bound + 10 mb_UDP_NAM_Synth_mb_Internal_Species upper bound + 10 mb_ATPmaint_mb_Internal_Species upper bound + 10 mb_BM_Synth_mb_Internal_Species upper bound + 10 mb_CO2_up upper bound + 10 mb_MeOH_up upper bound + 10 mb_Ac_up upper bound + 10 mb_CO2_ex upper bound + 10 mb_H2_up upper bound + 0.15 mb_CH4_ex upper bound + 10 mb_N_up_mb_Internal_Species upper bound + 10 mb_S_up_mb_Internal_Species lower bound + 10 mb_S_up_mb_Internal_Species upper bound + 10 mb_to_community_biomass upper bound  (fraction_reaction)

50. Arg_Synth
   Acetyl_CoA [mb_Internal_Species] + 4 Adenosintriphosphate [mb_Internal_Species] + NADPH [mb_Internal_Species] + Carbon_dioxide [mb_Internal_Species] + Nitrogen(NH4) [mb_Internal_Species] + Aspartate [mb_Internal_Species] + 0.01 mb_Arg_Synth_mb_Internal_Species upper bound [fraction_reaction] + 2 Glutamate [mb_Internal_Species] => Acetat [mb_Internal_Species] + Arginin [mb_Internal_Species] + alpha-Ketoglutarate(=Oxoglutarate) [mb_Internal_Species]

51. Prot_Synth
   0.01 mb_Prot_Synth_mb_Internal_Species upper bound [fraction_reaction] + 39.9455 Adenosintriphosphate [mb_Internal_Species] + 0.88727 Alanin [mb_Internal_Species] + 0.15818 Cystein [mb_Internal_Species] + 0.41636 Aspartate [mb_Internal_Species] + 0.45455 Glutamate [mb_Internal_Species] + 0.32 Phenylalanin [mb_Internal_Species] + 1.0582 Glycin [mb_Internal_Species] + 0.16364 Histidin [mb_Internal_Species] + 0.50182 Isoleucin [mb_Internal_Species] + 0.59273 Lysin [mb_Internal_Species] + 0.77818 Leucin [mb_Internal_Species] + 0.26546 Methionin [mb_Internal_Species] + 0.41636 Asparagin [mb_Internal_Species] + 0.38182 Prolin [mb_Internal_Species] + 0.45455 Glutamin [mb_Internal_Species] + 0.51091 Arginin [mb_Internal_Species] + 0.37273 Serin [mb_Internal_Species] + 0.43818 Threonin [mb_Internal_Species] + 0.73091 Valin [mb_Internal_Species] + 0.09818 Tryptophan [mb_Internal_Species] + 0.23818 Tyrosin [mb_Internal_Species] => Protein [mb_Internal_Species]

52. BM_Synth
   0.01 mb_BM_Synth_mb_Internal_Species upper bound [fraction_reaction] + 0.1 Lipide [mb_Internal_Species] + 0.015 Lipopolysacharide [mb_Internal_Species] + 0.015 Peptidoglukan [mb_Internal_Species] + 0.64 Protein [mb_Internal_Species] + 0.185 RNA [mb_Internal_Species] + 0.03 DNA [mb_Internal_Species] + 0.015 Glycogen [mb_Internal_Species] => Biomass [mb_Internal_Species]

53. Ile_Synth
   Threonin [mb_Internal_Species] + 0.01 mb_Ile_Synth_mb_Internal_Species upper bound [fraction_reaction] + Pyruvat [mb_Internal_Species] + NADPH [mb_Internal_Species] + Glutamate [mb_Internal_Species] => Isoleucin [mb_Internal_Species] + alpha-Ketoglutarate(=Oxoglutarate) [mb_Internal_Species] + Carbon_dioxide [mb_Internal_Species] + Nitrogen(NH4) [mb_Internal_Species]

54. rATP_Synth
   0.01 mb_rATP_Synth_mb_Internal_Species upper bound [fraction_reaction] + 5 Adenosintriphosphate [mb_Internal_Species] + Carbon_dioxide [mb_Internal_Species] + 5-Phosphoribosyl-1-Pyrophosphat [mb_Internal_Species] + 2 5 10 Methylen-Tetrahydrofolat [mb_Internal_Species] + 2 Aspartate [mb_Internal_Species] + Glycin [mb_Internal_Species] + 2 Glutamin [mb_Internal_Species] => ATP for RNA Synth [mb_Internal_Species] + NADPH [mb_Internal_Species] + 2 Glutamate [mb_Internal_Species]

55. Leu_Synth
   0.01 mb_Leu_Synth_mb_Internal_Species upper bound [fraction_reaction] + 2 Pyruvat [mb_Internal_Species] + Acetyl_CoA [mb_Internal_Species] + NADPH [mb_Internal_Species] + Glutamate [mb_Internal_Species] => Leucin [mb_Internal_Species] + alpha-Ketoglutarate(=Oxoglutarate) [mb_Internal_Species] + NADH [mb_Internal_Species] + 2 Carbon_dioxide [mb_Internal_Species]

56. rGTP_Synth
   0.01 mb_rGTP_Synth_mb_Internal_Species upper bound [fraction_reaction] + 6 Adenosintriphosphate [mb_Internal_Species] + Carbon_dioxide [mb_Internal_Species] + 5-Phosphoribosyl-1-Pyrophosphat [mb_Internal_Species] + 2 5 10 Methylen-Tetrahydrofolat [mb_Internal_Species] + Aspartate [mb_Internal_Species] + Glycin [mb_Internal_Species] + 3 Glutamin [mb_Internal_Species] => GTP for RNA Synth [mb_Internal_Species] + NADH [mb_Internal_Species] + NADPH [mb_Internal_Species] + 3 Glutamate [mb_Internal_Species]

57. LPS_Synth
   0.46176 UDP_glucose [mb_Internal_Species] + 0.69118 OH myristic Acid [mb_Internal_Species] + 0.69118 NDP_Heptose [mb_Internal_Species] + 0.46176 TDP_glucosamine [mb_Internal_Species] + 0.01 mb_LPS_Synth_mb_Internal_Species upper bound [fraction_reaction] + 0.69118 CDP_ethanolamine [mb_Internal_Species] + 0.69118 C 14:0 Fatty acid [mb_Internal_Species] + 0.69118 CMP_KDO [mb_Internal_Species] => Lipopolysacharide [mb_Internal_Species]